Metabolic pathways - Pediococcus claussenii (part 1 of 4)
KEGG pathway pce01100
Organism: Pediococcus claussenii (Prokaryotes > Bacteria > Bacilli > Pediococcus)
Projected from a reference pathway through KEGG orthologs, so not all of it need apply to this organism.
Class: Pathway map

## Fatty acid biosynthesis, elongation (module M00083, complete in this genome)
(1) Acetyl-[acyl-carrier protein] + Malonyl-[acyl-carrier protein] <=> Acetoacetyl-[acp]. Acetyl-[acyl-carrier protein] + Malonyl-[acyl-carrier protein] <=> Acetoacetyl-[acp] + CO2 + Acyl-carrier protein (R04355, EC 2.3.1.179). Catalysed by 3-oxoacyl-[acyl-carrier-protein] synthase II: fabF (PECL_109).
(2) Acetoacetyl-[acp] <=> (3R)-3-Hydroxybutanoyl-[acyl-carrier protein]. (3R)-3-Hydroxybutanoyl-[acyl-carrier protein] + NADP+ <=> Acetoacetyl-[acp] + NADPH + H+ (R04533, EC 1.1.1.100). Catalysed by 3-oxoacyl-[acyl-carrier protein] reductase: fabG (PECL_108), PECL_706.
(3) (3R)-3-Hydroxybutanoyl-[acyl-carrier protein] <=> But-2-enoyl-[acyl-carrier protein]. (3R)-3-Hydroxybutanoyl-[acyl-carrier protein] <=> But-2-enoyl-[acyl-carrier protein] + H2O (R04428, EC 4.2.1.59). Catalysed by 3-hydroxyacyl-[acyl-carrier-protein] dehydratase: fabZ (PECL_104), PECL_111.
(4) But-2-enoyl-[acyl-carrier protein] <=> Butyryl-[acp]. Butyryl-[acp] + NAD+ <=> But-2-enoyl-[acyl-carrier protein] + NADH + H+ (R04429, EC 1.3.1.9). Catalysed by enoyl-[acyl-carrier protein] reductase I: fabI (PECL_115); enoyl-[acyl-carrier protein] reductase / trans-2-enoyl-CoA reductase (NAD+): PECL_1363. Alternatively: Butyryl-[acp] + NADP+ <=> But-2-enoyl-[acyl-carrier protein] + NADPH + H+ (R04430, EC 1.3.1.10). Catalysed by enoyl-[acyl-carrier protein] reductase I: fabI.
(5) Butyryl-[acp] + Malonyl-[acyl-carrier protein] <=> 3-Oxohexanoyl-[acp]. Butyryl-[acp] + Malonyl-[acyl-carrier protein] <=> 3-Oxohexanoyl-[acp] + CO2 + Acyl-carrier protein (R04952, EC 2.3.1.179). Catalysed by 3-oxoacyl-[acyl-carrier-protein] synthase II: fabF.
(6) 3-Oxohexanoyl-[acp] <=> (3R)-3-Hydroxyhexanoyl-[acyl-carrier protein]. (3R)-3-Hydroxyhexanoyl-[acyl-carrier protein] + NADP+ <=> 3-Oxohexanoyl-[acp] + NADPH + H+ (R04953, EC 1.1.1.100). Catalysed by 3-oxoacyl-[acyl-carrier protein] reductase: fabG, PECL_706.
(7) (3R)-3-Hydroxyhexanoyl-[acyl-carrier protein] <=> trans-Hex-2-enoyl-[acp]. (3R)-3-Hydroxyhexanoyl-[acyl-carrier protein] <=> trans-Hex-2-enoyl-[acp] + H2O (R04954, EC 4.2.1.59). Catalysed by 3-hydroxyacyl-[acyl-carrier-protein] dehydratase: fabZ, PECL_111.
(8) trans-Hex-2-enoyl-[acp] <=> Hexanoyl-[acp]. Hexanoyl-[acp] + NAD+ <=> trans-Hex-2-enoyl-[acp] + NADH + H+ (R04955, EC 1.3.1.9). Catalysed by enoyl-[acyl-carrier protein] reductase I: fabI; enoyl-[acyl-carrier protein] reductase / trans-2-enoyl-CoA reductase (NAD+): PECL_1363. Alternatively: Hexanoyl-[acp] + NADP+ <=> trans-Hex-2-enoyl-[acp] + NADPH + H+ (R04956, EC 1.3.1.10). Catalysed by enoyl-[acyl-carrier protein] reductase I: fabI.
(9) Hexanoyl-[acp] + Malonyl-[acyl-carrier protein] <=> 3-Oxooctanoyl-[acp]. Hexanoyl-[acp] + Malonyl-[acyl-carrier protein] <=> 3-Oxooctanoyl-[acp] + CO2 + Acyl-carrier protein (R04957, EC 2.3.1.179). Catalysed by 3-oxoacyl-[acyl-carrier-protein] synthase II: fabF.
(10) 3-Oxooctanoyl-[acp] <=> (3R)-3-Hydroxyoctanoyl-[acyl-carrier protein]. (3R)-3-Hydroxyoctanoyl-[acyl-carrier protein] + NADP+ <=> 3-Oxooctanoyl-[acp] + NADPH + H+ (R04536, EC 1.1.1.100). Catalysed by 3-oxoacyl-[acyl-carrier protein] reductase: fabG, PECL_706.
(11) (3R)-3-Hydroxyoctanoyl-[acyl-carrier protein] <=> trans-Oct-2-enoyl-[acp]. (3R)-3-Hydroxyoctanoyl-[acyl-carrier protein] <=> trans-Oct-2-enoyl-[acp] + H2O (R04537, EC 4.2.1.59). Catalysed by 3-hydroxyacyl-[acyl-carrier-protein] dehydratase: fabZ, PECL_111.
(12) trans-Oct-2-enoyl-[acp] <=> Octanoyl-[acp]. Octanoyl-[acp] + NAD+ <=> trans-Oct-2-enoyl-[acp] + NADH + H+ (R04958, EC 1.3.1.9). Catalysed by enoyl-[acyl-carrier protein] reductase I: fabI; enoyl-[acyl-carrier protein] reductase / trans-2-enoyl-CoA reductase (NAD+): PECL_1363. Alternatively: Octanoyl-[acp] + NADP+ <=> trans-Oct-2-enoyl-[acp] + NADPH + H+ (R04959, EC 1.3.1.10). Catalysed by enoyl-[acyl-carrier protein] reductase I: fabI.
(13) Octanoyl-[acp] + Malonyl-[acyl-carrier protein] <=> 3-Oxodecanoyl-[acp]. Octanoyl-[acp] + Malonyl-[acyl-carrier protein] <=> 3-Oxodecanoyl-[acp] + CO2 + Acyl-carrier protein (R04960, EC 2.3.1.179). Catalysed by 3-oxoacyl-[acyl-carrier-protein] synthase II: fabF.
(14) 3-Oxodecanoyl-[acp] <=> (3R)-3-Hydroxydecanoyl-[acyl-carrier protein]. (3R)-3-Hydroxydecanoyl-[acyl-carrier protein] + NADP+ <=> 3-Oxodecanoyl-[acp] + NADPH (R04534, EC 1.1.1.100). Catalysed by 3-oxoacyl-[acyl-carrier protein] reductase: fabG, PECL_706.
(15) (3R)-3-Hydroxydecanoyl-[acyl-carrier protein] <=> trans-Dec-2-enoyl-[acp]. (3R)-3-Hydroxydecanoyl-[acyl-carrier protein] <=> trans-Dec-2-enoyl-[acp] + H2O (R04535, EC 4.2.1.59). Catalysed by 3-hydroxyacyl-[acyl-carrier-protein] dehydratase: fabZ, PECL_111.
(16) trans-Dec-2-enoyl-[acp] <=> Decanoyl-[acp]. Decanoyl-[acp] + NAD+ <=> trans-Dec-2-enoyl-[acp] + NADH + H+ (R04961, EC 1.3.1.9). Catalysed by enoyl-[acyl-carrier protein] reductase I: fabI; enoyl-[acyl-carrier protein] reductase / trans-2-enoyl-CoA reductase (NAD+): PECL_1363. Alternatively: Decanoyl-[acp] + NADP+ <=> trans-Dec-2-enoyl-[acp] + NADPH + H+ (R04962, EC 1.3.1.10). Catalysed by enoyl-[acyl-carrier protein] reductase I: fabI.
(17) Decanoyl-[acp] + Malonyl-[acyl-carrier protein] <=> 3-Oxododecanoyl-[acp]. Decanoyl-[acp] + Malonyl-[acyl-carrier protein] <=> 3-Oxododecanoyl-[acp] + CO2 + Acyl-carrier protein (R04963, EC 2.3.1.179). Catalysed by 3-oxoacyl-[acyl-carrier-protein] synthase II: fabF.
(18) 3-Oxododecanoyl-[acp] <=> (3R)-3-Hydroxydodecanoyl-[acyl-carrier protein]. (3R)-3-Hydroxydodecanoyl-[acyl-carrier protein] + NADP+ <=> 3-Oxododecanoyl-[acp] + NADPH + H+ (R04964, EC 1.1.1.100). Catalysed by 3-oxoacyl-[acyl-carrier protein] reductase: fabG, PECL_706.
(19) (3R)-3-Hydroxydodecanoyl-[acyl-carrier protein] <=> trans-Dodec-2-enoyl-[acp]. (3R)-3-Hydroxydodecanoyl-[acyl-carrier protein] <=> trans-Dodec-2-enoyl-[acp] + H2O (R04965, EC 4.2.1.59). Catalysed by 3-hydroxyacyl-[acyl-carrier-protein] dehydratase: fabZ, PECL_111.
(20) trans-Dodec-2-enoyl-[acp] <=> Dodecanoyl-[acyl-carrier protein]. Dodecanoyl-[acyl-carrier protein] + NAD+ <=> trans-Dodec-2-enoyl-[acp] + NADH + H+ (R04724, EC 1.3.1.9). Catalysed by enoyl-[acyl-carrier protein] reductase I: fabI; enoyl-[acyl-carrier protein] reductase / trans-2-enoyl-CoA reductase (NAD+): PECL_1363. Alternatively: Dodecanoyl-[acyl-carrier protein] + NADP+ <=> trans-Dodec-2-enoyl-[acp] + NADPH + H+ (R04725, EC 1.3.1.10). Catalysed by enoyl-[acyl-carrier protein] reductase I: fabI.
(21) Dodecanoyl-[acyl-carrier protein] + Malonyl-[acyl-carrier protein] <=> 3-Oxotetradecanoyl-[acp]. Dodecanoyl-[acyl-carrier protein] + Malonyl-[acyl-carrier protein] <=> 3-Oxotetradecanoyl-[acp] + CO2 + Acyl-carrier protein (R04726, EC 2.3.1.179). Catalysed by 3-oxoacyl-[acyl-carrier-protein] synthase II: fabF.
(22) 3-Oxotetradecanoyl-[acp] <=> (3R)-3-Hydroxytetradecanoyl-[acyl-carrier protein]. (3R)-3-Hydroxytetradecanoyl-[acyl-carrier protein] + NADP+ <=> 3-Oxotetradecanoyl-[acp] + NADPH + H+ (R04566, EC 1.1.1.100). Catalysed by 3-oxoacyl-[acyl-carrier protein] reductase: fabG, PECL_706.
(23) (3R)-3-Hydroxytetradecanoyl-[acyl-carrier protein] <=> trans-Tetradec-2-enoyl-[acp]. (3R)-3-Hydroxytetradecanoyl-[acyl-carrier protein] <=> trans-Tetradec-2-enoyl-[acp] + H2O (R04568, EC 4.2.1.59). Catalysed by 3-hydroxyacyl-[acyl-carrier-protein] dehydratase: fabZ, PECL_111.
(24) trans-Tetradec-2-enoyl-[acp] <=> Tetradecanoyl-[acp]. Tetradecanoyl-[acp] + NAD+ <=> trans-Tetradec-2-enoyl-[acp] + NADH + H+ (R04966, EC 1.3.1.9). Catalysed by enoyl-[acyl-carrier protein] reductase I: fabI; enoyl-[acyl-carrier protein] reductase / trans-2-enoyl-CoA reductase (NAD+): PECL_1363. Alternatively: Tetradecanoyl-[acp] + NADP+ <=> trans-Tetradec-2-enoyl-[acp] + NADPH + H+ (R04967, EC 1.3.1.10). Catalysed by enoyl-[acyl-carrier protein] reductase I: fabI.
(25) Tetradecanoyl-[acp] + Malonyl-[acyl-carrier protein] <=> 3-Oxohexadecanoyl-[acp]. Tetradecanoyl-[acp] + Malonyl-[acyl-carrier protein] <=> 3-Oxohexadecanoyl-[acp] + CO2 + Acyl-carrier protein (R04968, EC 2.3.1.179). Catalysed by 3-oxoacyl-[acyl-carrier-protein] synthase II: fabF.
(26) 3-Oxohexadecanoyl-[acp] <=> (3R)-3-Hydroxypalmitoyl-[acyl-carrier protein]. (3R)-3-Hydroxypalmitoyl-[acyl-carrier protein] + NADP+ <=> 3-Oxohexadecanoyl-[acp] + NADPH + H+ (R04543, EC 1.1.1.100). Catalysed by 3-oxoacyl-[acyl-carrier protein] reductase: fabG, PECL_706.
(27) (3R)-3-Hydroxypalmitoyl-[acyl-carrier protein] <=> trans-Hexadec-2-enoyl-[acp]. (3R)-3-Hydroxypalmitoyl-[acyl-carrier protein] <=> trans-Hexadec-2-enoyl-[acp] + H2O (R04544, EC 4.2.1.59). Catalysed by 3-hydroxyacyl-[acyl-carrier-protein] dehydratase: fabZ, PECL_111.
(28) trans-Hexadec-2-enoyl-[acp] <=> Hexadecanoyl-[acp]. Hexadecanoyl-[acp] + NAD+ <=> trans-Hexadec-2-enoyl-[acp] + NADH + H+ (R04969, EC 1.3.1.9). Catalysed by enoyl-[acyl-carrier protein] reductase I: fabI; enoyl-[acyl-carrier protein] reductase / trans-2-enoyl-CoA reductase (NAD+): PECL_1363. Alternatively: Hexadecanoyl-[acp] + NADP+ <=> trans-Hexadec-2-enoyl-[acp] + NADPH + H+ (R04970, EC 1.3.1.10). Catalysed by enoyl-[acyl-carrier protein] reductase I: fabI.

## Cobalamin biosynthesis, anaerobic, uroporphyrinogen III => sirohydrochlorin => cobyrinate a,c-diamide (module M00924, complete in this genome)
(1) Uroporphyrinogen III <=> Precorrin 2. 2 S-Adenosyl-L-methionine + Uroporphyrinogen III <=> 2 S-Adenosyl-L-homocysteine + Precorrin 2 (R03194, EC 2.1.1.107). Catalysed by uroporphyrinogen III methyltransferase / synthase: cobA (PECL_1392).
(2) Precorrin 2 <=> Sirohydrochlorin. Precorrin 2 + NAD+ <=> Sirohydrochlorin + NADH + H+ (R03947, EC 1.3.1.76). Catalysed by precorrin-2 dehydrogenase: sirA (PECL_1417).
(3) Sirohydrochlorin <=> Cobalt-sirohydrochlorin. Sirohydrochlorin + Cobalt ion <=> Cobalt-sirohydrochlorin + 2 H+ (R05807, EC 4.99.1.3). Catalysed by sirohydrochlorin cobaltochelatase: cbiK (PECL_1389), cbiK (PECL_1391).
(4) Cobalt-sirohydrochlorin <=> Cobalt-factor III. Cobalt-sirohydrochlorin + S-Adenosyl-L-methionine <=> Cobalt-factor III + S-Adenosyl-L-homocysteine (R05808, EC 2.1.1.151). Catalysed by precorrin-2/cobalt-factor-2 C20-methyltransferase: cbiL (PECL_1390).
(5) Cobalt-factor III <=> Cobalt-precorrin 4. S-Adenosyl-L-methionine + Cobalt-factor III + Reduced acceptor <=> S-Adenosyl-L-homocysteine + Cobalt-precorrin 4 + Acceptor (R11580, EC 2.1.1.272). Catalysed by precorrin-3B C17-methyltransferase / cobalt-factor III methyltransferase: cbiH (PECL_1394).
(6) Cobalt-precorrin 4 <=> Cobalt-precorrin 5A. Cobalt-precorrin 4 + S-Adenosyl-L-methionine <=> Cobalt-precorrin 5A + S-Adenosyl-L-homocysteine (R05810, EC 2.1.1.271). Catalysed by precorrin-4/cobalt-precorrin-4 C11-methyltransferase: cbiF (PECL_1396).
(7) Cobalt-precorrin 5A <=> Cobalt-precorrin 5B. Cobalt-precorrin 5A + H2O <=> Cobalt-precorrin 5B + Acetaldehyde (R07772, EC 3.7.1.12). Catalysed by cobalt-precorrin 5A hydrolase: cbiG (PECL_1395).
(8) Cobalt-precorrin 5B <=> Cobalt-precorrin 6. Cobalt-precorrin 5B + S-Adenosyl-L-methionine <=> Cobalt-precorrin 6 + S-Adenosyl-L-homocysteine (R07773, EC 2.1.1.195). Catalysed by cobalt-precorrin-5B (C1)-methyltransferase: cbiD (PECL_1399).
(9) Cobalt-precorrin 6 <=> Cobalt-dihydro-precorrin 6. Cobalt-precorrin 6 + NADH + H+ <=> Cobalt-dihydro-precorrin 6 + NAD+ (R05812, EC 1.3.1.106). Catalysed by precorrin-6A/cobalt-precorrin-6A reductase: cbiJ (PECL_1393).
(10) Cobalt-dihydro-precorrin 6 <=> Cobalt-precorrin 7. Cobalt-dihydro-precorrin 6 + S-Adenosyl-L-methionine <=> Cobalt-precorrin 7 + S-Adenosyl-L-homocysteine + CO2 (R07774, EC 2.1.1.196). Catalysed by cobalt-precorrin-6B (C15)-methyltransferase: cbiT (PECL_1397).
(11) Cobalt-precorrin 7 <=> Cobalt-precorrin 8. Cobalt-precorrin 7 + S-Adenosyl-L-methionine <=> Cobalt-precorrin 8 + S-Adenosyl-L-homocysteine (R07775, EC 2.1.1.289). Catalysed by cobalt-precorrin-7 (C5)-methyltransferase: cbiE (PECL_1398).
(12) Cobalt-precorrin 8 <=> Cobyrinate (R05814, EC 5.4.99.60). Catalysed by precorrin-8X/cobalt-precorrin-8 methylmutase: cbiC (PECL_2015).
(13) Cobyrinate <=> Cob(II)yrinate a,c diamide. Cobyrinate + 2 L-Glutamine + 2 ATP + 2 H2O <=> Cob(II)yrinate a,c diamide + 2 L-Glutamate + 2 ADP + 2 Orthophosphate (R05815, EC 6.3.5.11). Catalysed by cobyrinic acid a,c-diamide synthase: cbiA (PECL_1403).

## Glycolysis (Embden-Meyerhof pathway), glucose => pyruvate (module M00001, complete in this genome)
(1) alpha-D-Glucose <=> alpha-D-Glucose 6-phosphate. ATP + alpha-D-Glucose <=> ADP + alpha-D-Glucose 6-phosphate (R01786, EC 2.7.1.2). Catalysed by glucokinase: glcK (PECL_1101).
(2) alpha-D-Glucose 6-phosphate <=> D-Fructose 6-phosphate (R13199, EC 5.3.1.9). Catalysed by glucose-6-phosphate isomerase: pgi (PECL_628).
(3) D-Fructose 6-phosphate <=> D-Fructose 1,6-bisphosphate. ATP + D-Fructose 6-phosphate <=> ADP + D-Fructose 1,6-bisphosphate (R00756, EC 2.7.1.11). Catalysed by 6-phosphofructokinase 1: pfkA (PECL_893).
(4) D-Fructose 1,6-bisphosphate <=> Glycerone phosphate + D-Glyceraldehyde 3-phosphate (R01068, EC 4.1.2.13). Catalysed by fructose-bisphosphate aldolase, class II: fba (PECL_615).
(5) Glycerone phosphate <=> D-Glyceraldehyde 3-phosphate. D-Glyceraldehyde 3-phosphate <=> Glycerone phosphate (R01015, EC 5.3.1.1). Catalysed by triosephosphate isomerase (TIM): tpiA (PECL_550).
(6) D-Glyceraldehyde 3-phosphate <=> 3-Phospho-D-glyceroyl phosphate. D-Glyceraldehyde 3-phosphate + Orthophosphate + NAD+ <=> 3-Phospho-D-glyceroyl phosphate + NADH + H+ (R01061, EC 1.2.1.12). Catalysed by glyceraldehyde 3-phosphate dehydrogenase (phosphorylating): gap (PECL_548).
(7) 3-Phospho-D-glyceroyl phosphate <=> 3-Phospho-D-glycerate. ATP + 3-Phospho-D-glycerate <=> ADP + 3-Phospho-D-glyceroyl phosphate (R01512, EC 2.7.2.3). Catalysed by phosphoglycerate kinase: pgk (PECL_549).
(8) 3-Phospho-D-glycerate <=> 2-Phospho-D-glycerate. 2-Phospho-D-glycerate <=> 3-Phospho-D-glycerate (R01518, EC 5.4.2.11). Catalysed by 2,3-bisphosphoglycerate-dependent phosphoglycerate mutase: gpmA (PECL_1636), PECL_369.
(9) 2-Phospho-D-glycerate <=> Phosphoenolpyruvate. 2-Phospho-D-glycerate <=> Phosphoenolpyruvate + H2O (R00658, EC 4.2.1.11). Catalysed by enolase 1/2/3: eno (PECL_1516), eno (PECL_551).
(10) Phosphoenolpyruvate <=> Pyruvate. ATP + Pyruvate <=> ADP + Phosphoenolpyruvate (R00200, EC 2.7.1.40). Catalysed by pyruvate kinase: pyk (PECL_894).

## Cobalamin biosynthesis, cobyrinate a,c-diamide => cobalamin (module M00122, complete in this genome)
(1) Cob(II)yrinate a,c diamide <=> Adenosyl cobyrinate a,c diamide. 2 ATP + 2 Cob(II)yrinate a,c diamide + [Reduced NADPH---hemoprotein reductase] <=> 2 Triphosphate + 2 Adenosyl cobyrinate a,c diamide + [Oxidized NADPH---hemoprotein reductase] (R12184, EC 2.5.1.17). Catalysed by cob(I)alamin adenosyltransferase: PECL_1406.
(2) Adenosyl cobyrinate a,c diamide <=> Adenosyl cobyrinate hexaamide. Adenosyl cobyrinate a,c diamide + 4 L-Glutamine + 4 ATP + 4 H2O <=> Adenosyl cobyrinate hexaamide + 4 L-Glutamate + 4 Orthophosphate + 4 ADP (R05225, EC 6.3.5.10). Catalysed by adenosylcobyric acid synthase: cbiP (PECL_1418).
(3) Adenosyl cobyrinate hexaamide <=> Adenosyl cobinamide. ATP + Adenosyl cobyrinate hexaamide + (R)-1-Aminopropan-2-ol <=> ADP + Orthophosphate + Adenosyl cobinamide (R07302, EC 6.3.1.10). Catalysed by adenosylcobinamide-phosphate synthase: cbiB (PECL_1402).
(4) Adenosyl cobinamide <=> Adenosyl cobinamide phosphate. Adenosyl cobinamide + ATP <=> Adenosyl cobinamide phosphate + ADP (R05221, EC 2.7.1.156). Catalysed by adenosylcobinamide kinase / adenosylcobinamide-phosphate guanylyltransferase: cobU (PECL_1411). Alternatively: Adenosyl cobinamide + GTP <=> Adenosyl cobinamide phosphate + GDP (R06558, EC 2.7.1.156). Catalysed by adenosylcobinamide kinase / adenosylcobinamide-phosphate guanylyltransferase: cobU.
  Alternative to steps 3-4: Adenosyl cobyrinate hexaamide <=> Adenosyl cobinamide phosphate. Adenosyl cobyrinate hexaamide + D-1-Aminopropan-2-ol O-phosphate + ATP <=> Adenosyl cobinamide phosphate + ADP + Orthophosphate (R06529, EC 6.3.1.10). Catalysed by adenosylcobinamide-phosphate synthase: cbiB.
(5) Adenosyl cobinamide phosphate <=> Adenosine-GDP-cobinamide. Adenosyl cobinamide phosphate + GTP <=> Adenosine-GDP-cobinamide + Diphosphate (R05222, EC 2.7.7.62). Catalysed by adenosylcobinamide kinase / adenosylcobinamide-phosphate guanylyltransferase: cobU.
(6) New starting compound: Dimethylbenzimidazole <=> N1-(5-Phospho-alpha-D-ribosyl)-5,6-dimethylbenzimidazole. Nicotinate D-ribonucleotide + Dimethylbenzimidazole <=> Nicotinate + N1-(5-Phospho-alpha-D-ribosyl)-5,6-dimethylbenzimidazole + H+ (R04148, EC 2.4.2.21). Catalysed by nicotinate-nucleotide--dimethylbenzimidazole phosphoribosyltransferase: cobT (PECL_1386).
(7) N1-(5-Phospho-alpha-D-ribosyl)-5,6-dimethylbenzimidazole <=> alpha-Ribazole. N1-(5-Phospho-alpha-D-ribosyl)-5,6-dimethylbenzimidazole + H2O <=> alpha-Ribazole + Orthophosphate (R04594, EC 3.1.3.73). Catalysed by alpha-ribazole phosphatase: cobC (PECL_1409).
(8) Adenosine-GDP-cobinamide + alpha-Ribazole <=> Cobamide coenzyme. Cobamide coenzyme + GMP <=> Adenosine-GDP-cobinamide + alpha-Ribazole (R05223, EC 2.7.8.26). Catalysed by adenosylcobinamide-GDP ribazoletransferase: cobS (PECL_1410).

## Deoxyribonucleotide biosynthesis, ADP/GDP/CDP/UDP => dATP/dGTP/dCTP/dUTP (module M00053, complete in this genome)
(1) ADP <=> dADP. dADP + Thioredoxin disulfide + H2O <=> Thioredoxin + ADP (R02017, EC 1.17.4.1). Catalysed by ribonucleoside-diphosphate reductase alpha chain: nrdE (PECL_490); ribonucleoside-diphosphate reductase beta chain: nrdF (PECL_489).
(2) dADP <=> dATP. ATP + dADP <=> ADP + dATP (R01137, EC 2.7.4.6). Catalysed by nucleoside-diphosphate kinase: ndk (PECL_1546).
(3) New starting compound: GDP <=> dGDP. dGDP + Thioredoxin disulfide + H2O <=> GDP + Thioredoxin (R02019, EC 1.17.4.1). Catalysed by ribonucleoside-diphosphate reductase alpha chain: nrdE; ribonucleoside-diphosphate reductase beta chain: nrdF.
(4) dGDP <=> dGTP. ATP + dGDP <=> ADP + dGTP (R01857, EC 2.7.4.6). Catalysed by nucleoside-diphosphate kinase: ndk.
(5) New starting compound: CDP <=> dCDP. dCDP + Thioredoxin disulfide + H2O <=> Thioredoxin + CDP (R02024, EC 1.17.4.1). Catalysed by ribonucleoside-diphosphate reductase alpha chain: nrdE; ribonucleoside-diphosphate reductase beta chain: nrdF.
(6) dCDP <=> dCTP. ATP + dCDP <=> ADP + dCTP (R02326, EC 2.7.4.6). Catalysed by nucleoside-diphosphate kinase: ndk.
(7) New starting compound: UDP <=> dUDP. dUDP + Thioredoxin disulfide + H2O <=> Thioredoxin + UDP (R02018, EC 1.17.4.1). Catalysed by ribonucleoside-diphosphate reductase alpha chain: nrdE; ribonucleoside-diphosphate reductase beta chain: nrdF.
(8) dUDP <=> dUTP. ATP + dUDP <=> ADP + dUTP (R02331, EC 2.7.4.6). Catalysed by nucleoside-diphosphate kinase: ndk.

## UDP-MurNAc biosynthesis, Fru-6P => UDP-MurNAc (module M00995, complete in this genome)
(1) D-Fructose 6-phosphate <=> D-Glucosamine 6-phosphate. L-Glutamine + D-Fructose 6-phosphate <=> L-Glutamate + D-Glucosamine 6-phosphate (R00768, EC 2.6.1.16). Catalysed by glutamine---fructose-6-phosphate transaminase (isomerizing): glmS (PECL_574).
(2) D-Glucosamine 6-phosphate <=> alpha-D-Glucosamine 1-phosphate. alpha-D-Glucosamine 1-phosphate <=> D-Glucosamine 6-phosphate (R02060, EC 5.4.2.10). Catalysed by phosphoglucosamine mutase: glmM (PECL_573).
(3) alpha-D-Glucosamine 1-phosphate <=> N-Acetyl-alpha-D-glucosamine 1-phosphate. Acetyl-CoA + alpha-D-Glucosamine 1-phosphate <=> CoA + N-Acetyl-alpha-D-glucosamine 1-phosphate (R05332, EC 2.3.1.157). Catalysed by bifunctional UDP-N-acetylglucosamine pyrophosphorylase / glucosamine-1-phosphate N-acetyltransferase: glmU (PECL_164).
(4) N-Acetyl-alpha-D-glucosamine 1-phosphate <=> UDP-N-acetyl-alpha-D-glucosamine. UTP + N-Acetyl-alpha-D-glucosamine 1-phosphate <=> Diphosphate + UDP-N-acetyl-alpha-D-glucosamine (R00416, EC 2.7.7.23). Catalysed by bifunctional UDP-N-acetylglucosamine pyrophosphorylase / glucosamine-1-phosphate N-acetyltransferase: glmU.
(5) UDP-N-acetyl-alpha-D-glucosamine <=> UDP-N-acetyl-3-(1-carboxyvinyl)-D-glucosamine. Phosphoenolpyruvate + UDP-N-acetyl-alpha-D-glucosamine <=> UDP-N-acetyl-3-(1-carboxyvinyl)-D-glucosamine + Orthophosphate (R00660, EC 2.5.1.7). Catalysed by UDP-N-acetylglucosamine 1-carboxyvinyltransferase: murA (PECL_218).
(6) UDP-N-acetyl-3-(1-carboxyvinyl)-D-glucosamine <=> UDP-N-acetylmuramate. UDP-N-acetylmuramate + NAD+ <=> UDP-N-acetyl-3-(1-carboxyvinyl)-D-glucosamine + NADH + H+ (R03191, EC 1.3.1.98). Catalysed by UDP-N-acetylmuramate dehydrogenase: murB (PECL_570). Alternatively: UDP-N-acetylmuramate + NADP+ <=> UDP-N-acetyl-3-(1-carboxyvinyl)-D-glucosamine + NADPH + H+ (R03192, EC 1.3.1.98). Catalysed by UDP-N-acetylmuramate dehydrogenase: murB.

## Pyrimidine deoxyribonucleotide biosynthesis, UDP => dTTP (module M00938, complete in this genome)
(1) UDP <=> dUDP. Reaction R02018 (nrdE, nrdF), as in step 7 of module M00053.
(2) dUDP <=> dUTP. Reaction R02331 (ndk), as in step 8 of module M00053.
(3) dUTP <=> dUMP. dUTP + H2O <=> dUMP + Diphosphate (R02100, EC 3.6.1.23). Catalysed by dUTP diphosphatase: PECL_375.
(4) dUMP <=> dTMP. dUMP + 5,10-Methylenetetrahydrofolate <=> Dihydrofolate + dTMP (R02101, EC 2.1.1.45). Catalysed by thymidylate synthase: thyA (PECL_915).
(5) dTMP <=> dTDP. ATP + dTMP <=> ADP + dTDP (R02094, EC 2.7.4.9). Catalysed by dTMP kinase: tmk (PECL_499).
(6) dTDP <=> dTTP. ATP + dTDP <=> ADP + dTTP (R02093, EC 2.7.4.6). Catalysed by nucleoside-diphosphate kinase: ndk.

## Guanine ribonucleotide biosynthesis, IMP => GDP,GTP (module M00050, complete in this genome)
(1) IMP <=> Xanthosine 5'-phosphate. IMP + NAD+ + H2O <=> Xanthosine 5'-phosphate + NADH + H+ (R01130, EC 1.1.1.205). Catalysed by IMP dehydrogenase: guaB (PECL_1650).
(2) Xanthosine 5'-phosphate <=> GMP. ATP + Xanthosine 5'-phosphate + Ammonia <=> AMP + Diphosphate + GMP (R01230, EC 6.3.5.2). Catalysed by GMP synthase (glutamine-hydrolysing): guaA (PECL_1355). Alternatively: ATP + Xanthosine 5'-phosphate + L-Glutamine + H2O <=> AMP + Diphosphate + GMP + L-Glutamate (R01231, EC 6.3.5.2). Catalysed by GMP synthase (glutamine-hydrolysing): guaA.
(3) GMP <=> GDP. ATP + GMP <=> ADP + GDP (R00332, EC 2.7.4.8). Catalysed by guanylate kinase: gmk (PECL_1055), PECL_1453.
(4) GDP <=> GTP. ATP + GDP <=> ADP + GTP (R00330, EC 2.7.4.6). Catalysed by nucleoside-diphosphate kinase: ndk.

## Pyrimidine ribonucleotide biosynthesis, UMP => UDP/UTP,CDP/CTP (module M00052, complete in this genome)
(1) UMP <=> UDP. ATP + UMP <=> ADP + UDP (R00158, EC 2.7.4.22). Catalysed by uridylate kinase: pyrH (PECL_991).
(2) UDP <=> UTP. ATP + UDP <=> ADP + UTP (R00156, EC 2.7.4.6). Catalysed by nucleoside-diphosphate kinase: ndk.
(3) UTP <=> CTP. ATP + UTP + Ammonia <=> ADP + Orthophosphate + CTP (R00571, EC 6.3.4.2). Catalysed by CTP synthase: pyrG (PECL_217). Alternatively: ATP + UTP + L-Glutamine + H2O <=> ADP + Orthophosphate + CTP + L-Glutamate (R00573, EC 6.3.4.2). Catalysed by CTP synthase: pyrG.
(4) CTP <=> CDP. ATP + CDP <=> ADP + CTP (R00570, EC 2.7.4.6). Catalysed by nucleoside-diphosphate kinase: ndk.

## Pentose phosphate pathway, oxidative phase, glucose-6P => ribulose-5P (module M00006, complete in this genome)
(1) beta-D-Glucose 6-phosphate <=> D-Glucono-1,5-lactone 6-phosphate. beta-D-Glucose 6-phosphate + NADP+ <=> D-Glucono-1,5-lactone 6-phosphate + NADPH + H+ (R02736, EC 1.1.1.363, 1.1.1.49). Catalysed by glucose-6-phosphate 1-dehydrogenase: zwf (PECL_719). Alternatively: beta-D-Glucose 6-phosphate + NAD+ <=> D-Glucono-1,5-lactone 6-phosphate + NADH + H+ (R10907, EC 1.1.1.363). Catalysed by glucose-6-phosphate 1-dehydrogenase: zwf.
(2) D-Glucono-1,5-lactone 6-phosphate <=> 6-Phospho-D-gluconate. D-Glucono-1,5-lactone 6-phosphate + H2O <=> 6-Phospho-D-gluconate (R02035, EC 3.1.1.31). Catalysed by 6-phosphogluconolactonase: PECL_794.
(3) 6-Phospho-D-gluconate <=> D-Ribulose 5-phosphate. 6-Phospho-D-gluconate + NADP+ <=> D-Ribulose 5-phosphate + CO2 + NADPH + H+ (R01528, EC 1.1.1.44). Catalysed by 6-phosphogluconate dehydrogenase: gnd (PECL_1121), gnd (PECL_559). Alternatively: 6-Phospho-D-gluconate + NAD+ <=> D-Ribulose 5-phosphate + CO2 + NADH + H+ (R10221, EC 1.1.1.343). Catalysed by 6-phosphogluconate dehydrogenase: gnd.

## Coenzyme A biosynthesis, pantothenate => CoA (module M00120, complete in this genome)
(1) Pantothenate <=> D-4'-Phosphopantothenate. ATP + Pantothenate <=> ADP + D-4'-Phosphopantothenate (R03018, EC 2.7.1.33). Catalysed by type I pantothenate kinase: coaA (PECL_1357).
(2) D-4'-Phosphopantothenate <=> (R)-4'-Phosphopantothenoyl-L-cysteine. CTP + D-4'-Phosphopantothenate + L-Cysteine <=> CMP + Diphosphate + (R)-4'-Phosphopantothenoyl-L-cysteine (R04231, EC 6.3.2.5). Catalysed by phosphopantothenoylcysteine decarboxylase / phosphopantothenate---cysteine ligase: coaBC (PECL_1053).
(3) (R)-4'-Phosphopantothenoyl-L-cysteine <=> Pantetheine 4'-phosphate. (R)-4'-Phosphopantothenoyl-L-cysteine <=> Pantetheine 4'-phosphate + CO2 (R03269, EC 4.1.1.36). Catalysed by phosphopantothenoylcysteine decarboxylase / phosphopantothenate---cysteine ligase: coaBC.
(4) Pantetheine 4'-phosphate <=> Dephospho-CoA. ATP + Pantetheine 4'-phosphate <=> Diphosphate + Dephospho-CoA (R03035, EC 2.7.7.3). Catalysed by pantetheine-phosphate adenylyltransferase: coaD (PECL_841).
(5) Dephospho-CoA <=> CoA. ATP + Dephospho-CoA <=> ADP + CoA (R00130, EC 2.7.1.24). Catalysed by dephospho-CoA kinase: coaE (PECL_1140).

## Adenine ribonucleotide biosynthesis, IMP => ADP,ATP (module M00049, complete in this genome)
(1) IMP <=> N6-(1,2-Dicarboxyethyl)-AMP. GTP + IMP + L-Aspartate <=> GDP + Orthophosphate + N6-(1,2-Dicarboxyethyl)-AMP (R01135, EC 6.3.4.4). Catalysed by adenylosuccinate synthase: purA (PECL_791).
(2) N6-(1,2-Dicarboxyethyl)-AMP <=> AMP. N6-(1,2-Dicarboxyethyl)-AMP <=> Fumarate + AMP (R01083, EC 4.3.2.2). Catalysed by adenylosuccinate lyase: purB (PECL_792).
(3) AMP <=> ADP. ATP + AMP <=> 2 ADP (R00127, EC 2.7.4.3). Catalysed by adenylate kinase: adk (PECL_1285).
(4) ADP <=> ATP. ATP + NDP <=> ADP + Nucleoside triphosphate (R00331, EC 2.7.4.6). Catalysed by nucleoside-diphosphate kinase: ndk.

## C1-unit interconversion, prokaryotes (module M00140, complete in this genome)
(1) Tetrahydrofolate <=> 5,10-Methylenetetrahydrofolate. 5,10-Methylenetetrahydrofolate + Glycine + H2O <=> Tetrahydrofolate + L-Serine (R00945, EC 2.1.2.1). Catalysed by glycine hydroxymethyltransferase: PECL_659.
(2) 5,10-Methylenetetrahydrofolate <=> 5,10-Methenyltetrahydrofolate. 5,10-Methylenetetrahydrofolate + NADP+ <=> 5,10-Methenyltetrahydrofolate + NADPH (R01220, EC 1.5.1.5). Catalysed by methylenetetrahydrofolate dehydrogenase (NADP+) / methenyltetrahydrofolate cyclohydrolase: folD (PECL_1063).
(3) 5,10-Methenyltetrahydrofolate <=> 10-Formyltetrahydrofolate. 5,10-Methenyltetrahydrofolate + H2O <=> 10-Formyltetrahydrofolate + H+ (R01655, EC 3.5.4.9). Catalysed by methylenetetrahydrofolate dehydrogenase (NADP+) / methenyltetrahydrofolate cyclohydrolase: folD.
(4) 10-Formyltetrahydrofolate <=> Tetrahydrofolate. Tetrahydrofolate + Formate + ATP <=> ADP + Orthophosphate + 10-Formyltetrahydrofolate (R00943, EC 6.3.4.3). Catalysed by formate--tetrahydrofolate ligase: fhs1 (PECL_1010).

## Formaldehyde assimilation, ribulose monophosphate pathway (module M00345, complete in this genome)
(1) D-Ribulose 5-phosphate + Formaldehyde <=> D-arabino-Hex-3-ulose 6-phosphate (R05338, EC 4.1.2.43). Catalysed by 3-hexulose-6-phosphate synthase: PECL_1750.
(2) D-arabino-Hex-3-ulose 6-phosphate <=> D-Fructose 6-phosphate (R05339, EC 5.3.1.27). Catalysed by 6-phospho-3-hexuloisomerase: PECL_1749.
(3) D-Fructose 6-phosphate <=> D-Fructose 1,6-bisphosphate. Reaction R00756 (pfkA), as in step 3 of module M00001.
(4) D-Fructose 1,6-bisphosphate <=> D-Glyceraldehyde 3-phosphate. Reaction R01068 (fba), as in step 4 of module M00001.

## Galactose degradation, Leloir pathway, galactose => alpha-D-glucose-1P (module M00632, complete in this genome)
(1) D-Galactose <=> alpha-D-Galactose (R10619, EC 5.1.3.3). Catalysed by aldose 1-epimerase: PECL_1502.
